# Cardiolipin Biosynthesis CL(i-13:0/15:0/a-17:0/a-25:0) (SMP0680403)

Organism: Rattus norvegicus
Category: Metabolite Pathway / Metabolic
Propagated by homology from SMP0232808

## Summary
Cardiolipin (CL) is an important component of the inner mitochondrial membrane where it constitutes about 20% of the total lipid composition. It is essential for the optimal function of numerous enzymes that are involved in mitochondrial energy metabolism (Wikipedia). Cardiolipin biosynthesis occurs mainly in the mitochondria, but there also exists an alternative synthesis route for CDP-diacylglycerol that takes place in the endoplasmic reticulum. This second route may supplement this pathway. All membrane-localized enzymes are coloured dark green in the image. First, dihydroxyacetone phosphate (or glycerone phosphate) from glycolysis is used by the cytosolic enzyme glycerol-3-phosphate dehydrogenase [NAD(+)] to synthesize sn-glycerol 3-phosphate. Second, the mitochondrial outer membrane enzyme glycerol-3-phosphate acyltransferase esterifies an acyl-group to the sn-1 position of sn-glycerol 3-phosphate to form 1-acyl-sn-glycerol 3-phosphate (lysophosphatidic acid or LPA). Third, the enzyme 1-acyl-sn-glycerol-3-phosphate acyltransferase converts LPA into phosphatidic acid (PA or 1,2-diacyl-sn-glycerol 3-phosphate) by esterifying an acyl-group to the sn-2 position of the glycerol backbone. PA is then transferred to the inner mitochondrial membrane to continue cardiolipin synthesis. Fourth, magnesium-dependent phosphatidate cytidylyltransferase catalyzes the conversion of PA into CDP-diacylglycerol. Fifth, CDP-diacylglycerol--glycerol-3-phosphate 3-phosphatidyltransferase synthesizes phosphatidylglycerophosphate (PGP). Sixth, phosphatidylglycerophosphatase and protein-tyrosine phosphatase dephosphorylates PGP to form phosphatidylglycerol (PG). Last, cardiolipin synthase catalyzes the synthesis of cardiolipin by transferring a phosphatidyl group from a second CDP-diacylglycerol to PG. It requires a divalent metal cation cofactor.

## References
PMID 15057822, PMID 22673903, PMID 15489334, PMID 15632090